One subsystem of AGORA2 Streptococcus pneumoniae GA47210, a genome-scale metabolic model of Streptococcus pneumoniae GA47210, version 2.01: 11 reactions and 9 genes.

- ATP + NAD+ -> ADP + H+ + NADP+ in the cytosol. NAD Kinase (EC 2.7.1.23), encoded by CN24_RS08310. Rhea 18632; KEGG R00104; MetaNetX MNXR101882.
- dTTP + NAD+ -> dTDP + H+ + NADP+ in the cytosol. NAD kinase (dTTP) (EC 2.7.1.23), encoded by CN24_RS08310. MetaNetX MNXR94325.
- 2 H+ + 5-Phospho-alpha-D-ribose 1-diphosphate + quinolinate(2-) -> CO2 + Nicotinate D-ribonucleotide + Diphosphate in the cytosol. Nicotinate-Nucleotide Diphosphorylase (Carboxylating) (EC 2.4.2.19), encoded by 760830.3.1950.peg. Rhea 12736; KEGG R03348; MetaNetX MNXR101980.
- ATP + H+ + Nicotinate D-ribonucleotide -> Deamino-NAD+ + Diphosphate in the cytosol. Nicotinate-Nucleotide Adenylyltransferase (EC 2.7.7.1, 2.7.7.18), encoded by 760830.3.1699_4.peg. Rhea 22863; KEGG R03005; MetaNetX MNXR101978.
- ATP + Deamino-NAD+ + Ammonium -> AMP + H+ + NAD+ + Diphosphate in the cytosol. NAD synthase (nh3) (EC 6.3.1.5, 6.3.5.1), encoded by 760830.3.1389.peg. Rhea 21191; KEGG R00189; MetaNetX MNXR101897.
- 5,6-Dimethylbenzimidazole + Nicotinate D-ribonucleotide -> N1-(5-Phospho-alpha-D-ribosyl)-5,6-dimethylbenzimidazole + H+ + Nicotinate in the cytosol. Nicotinate-nucleotide dimethylbenzimidazole phosphoribosyltransferase (EC 2.4.2.21), no gene assigned. MetaNetX MNXR3837.
- H+ + Nicotinate + 5-Phospho-alpha-D-ribose 1-diphosphate -> Nicotinate D-ribonucleotide + Diphosphate in the cytosol. NAPRTase (EC 2.4.2.11), encoded by CN24_RS09840. MetaNetX MNXR101910.
- H+ + Nicotinate + alpha-D-Ribose 1-phosphate <-> Nicotinate D-ribonucleoside + phosphate in the cytosol. nucleotide phosphatase (EC 2.4.2.1), encoded by CN24_RS06980 or CN24_RS06960. MetaNetX MNXR3856.
- Hydrogen peroxide + H+ + NADH -> 2 H2O + NAD+ in the cytosol. NADH peroxidase, encoded by CN24_RS10005.
- phosphate + N-Ribosylnicotinamide <-> H+ + Nicotinamide + alpha-D-Ribose 1-phosphate in the cytosol. Purine-Nucleoside Phosphorylase (EC 2.4.2.-, 2.4.2.1), encoded by (CN24_RS06980 or CN24_RS06960) or CN24_RS06960. KEGG R02294; MetaNetX MNXR103048.
- H2O + Nicotinamide -> Nicotinate + Ammonium in the cytosol. nicotinamidase (EC 3.5.1.19), encoded by CN24_RS10535. MetaNetX MNXR83458.

Genes: CN24_RS08310, 760830.3.1389.peg, CN24_RS09840, CN24_RS10535, 760830.3.1699_4.peg, 760830.3.1950.peg, CN24_RS06980, CN24_RS06960, CN24_RS10005

Subsystem: NAD metabolism